Lysine metabolism in Salmonella enterica subsp enterica serovar Newport str Shandong 3
Subsystem of AGORA2 Salmonella enterica subsp enterica serovar Newport str Shandong 3, a genome-scale metabolic model of Salmonella enterica subsp enterica serovar Newport str Shandong 3, version 2.01. It holds 22 reactions and 25 genes.

1. 2-oxodipate:lipoamide 2-oxidoreductase(decarboxylating and acceptor-succinylating)
   2-oxoadipate(2-) + CoA + NAD+ => CO2 + glutaryl-CoA(5-) + NADH  (cytosol)
   Genes: WP_000972963.1

2. Lysine biosynthesis AAA pathway 2/AcetylCoA to Lysine
   N2-Acetyl-L-aminoadipyl-delta-phosphate + NADPH => N2-Acetyl-L-aminoadipate semialdehyde + NADP+ + phosphate  (cytosol)
   Genes: WP_000799940.1 or WP_001289141.1 or G207_RS37305
   MetaNetX MNXR22677

3. N2-(D-1-carboxylethyl)-L-lysine:NADP+ oxidoreductase (L-lysine-forming)
   H2O + Lysopine + NADP+ <=> H+ + L-lysine + NADPH + Pyruvate  (cytosol)
   Genes: WP_000412193.1 or G207_RS40160

4. Lysine 2,3-aminomutase (EC 5.4.3.2)
   L-lysine <=> (3S)-3,6-Diaminohexanoate  (cytosol)
   Genes: G207_RS34515
   MetaNetX MNXR3345

5. lysine decarboxylase, EC 4.1.1.18
   H+ + L-lysine => 1,5-Diaminopentane + CO2  (cytosol)
   Genes: (WP_000978691.1 or WP_001278580.1) or G207_RS39245 or G207_RS42095
   MetaNetX MNXR3346

6. Cadaverine aminotranferase
   1,5-Diaminopentane + 2-Oxoglutarate => L-glutamate + H2O + H+ + Piperideine  (cytosol)

7. 5-aminopentanoate:2-oxoglutarate aminotransferase, EC 2.6.1.48
   5-Aminopentanoate + 2-Oxoglutarate <=> L-glutamate + 5-Oxopentanoate  (cytosol)
   MetaNetX MNXR30727

8. succinyldiaminopimelate transaminase, EC 2.6.1.17
   2-Oxoglutarate + N-Succinyl-LL-2,6-diaminoheptanedioate <=> L-glutamate + N-Succinyl-2-L-amino-6-oxoheptanedioate  (cytosol)
   Genes: 1275977.3.2889_8.peg
   MetaNetX MNXR32377

9. glutarate-semialdehyde:NAD+ oxidoreductase, EC 1.2.1.20
   H2O + NAD+ + 5-Oxopentanoate <=> Glutarate + 2 H+ + NADH  (cytosol)
   MetaNetX MNXR4009

10. glutaryl-CoA synthetase, EC 6.2.1.6
   ATP + CoA + Glutarate => ADP + glutaryl-CoA(5-) + phosphate  (cytosol)

11. Piperideine dehydrogenase, EC 1.5.1
   2 H2O + NAD+ + Piperideine => 5-Aminopentanoate + H+ + NADH  (cytosol)

12. Lysine racemase
   L-lysine <=> D-lysine  (cytosol)
   Genes: G207_RS45445 or G207_RS38400

13. D-2,6-Diaminohexanoic acid 5,6-aminomutase
   D-lysine <=> 2,5-Diaminohexanoate  (cytosol)
   Genes: WP_000045247.1

14. 4-hydroxy-tetrahydrodipicolinate synthase
   L-Aspartate 4-semialdehyde + Pyruvate <=> 4-hydroxy-tetrahydrodipicolinate + H2O + H+  (cytosol)
   Genes: 1275977.3.3152.peg

15. 4-hydroxy-tetrahydrodipicolinate reductase
   4-hydroxy-tetrahydrodipicolinate + H+ + NADH <=> H2O + NAD+ + 2,3,4,5-Tetrahydrodipicolinate  (cytosol)
   Genes: 1275977.3.3649.peg

16. tetrahydrodipicolinate succinylase, EC 2.3.1.117
   H2O + Succinyl-CoA + 2,3,4,5-Tetrahydrodipicolinate => CoA + N-Succinyl-2-L-amino-6-oxoheptanedioate  (cytosol)
   Genes: 1275977.3.3816.peg
   MetaNetX MNXR5036

17. N-acetyl-L,L-diaminopimelate deacetylase, EC 3.5.1.47
   H2O + N6-Acetyl-LL-2,6-diaminoheptanedioate <=> LL-2,6-Diaminoheptanedioate + Acetate  (cytosol)
   Genes: 1275977.3.4514_17.peg
   MetaNetX MNXR6536

18. diaminopimelate epimerase, EC 5.1.1.7
   LL-2,6-Diaminoheptanedioate <=> meso-2,6-Diaminoheptanedioate  (cytosol)
   Genes: WP_001160671.1 or G207_RS45270
   MetaNetX MNXR1432

19. diaminopimelate decarboxylase, EC 4.1.1.20
   meso-2,6-Diaminoheptanedioate + H+ => CO2 + L-lysine  (cytosol)
   Genes: 1275977.3.3020_21.peg or 1275977.3.4199_21.peg
   MetaNetX MNXR1430

20. HMR 6975, EC 2.1.1.43
   S-Adenosyl-L-methionine + Peptidyl-L-lysine => Protein N6-Methyl-L-Lysine + S-Adenosyl-L-homocysteine  (cytosol)
   Genes: G207_RS37850
   Rhea 51739; KEGG R03875

21. S-Adenosyl-L-Methionine:Cytochrome-C-L-Lysine N6-Methyltransferase, EC 2.1.1.43
   Protein N6-Methyl-L-Lysine + S-Adenosyl-L-methionine => Protein N6,N6-dimethyl-L-lysine + S-Adenosyl-L-homocysteine  (cytosol)
   Genes: G207_RS37850
   Rhea 54199; KEGG R04866

22. succinyl-diaminopimelate desuccinylase, EC 3.5.1.18
   H2O + N-Succinyl-LL-2,6-diaminoheptanedioate => LL-2,6-Diaminoheptanedioate + Succinate  (cytosol)
   Genes: 1275977.3.3146.peg
   MetaNetX MNXR4792